2026092.4 (emmamglass/Gardnerella_Pangenome): D-Glutamine and D-glutamate metabolism
Organism: Bifidobacteriaceae bacterium GH005
3 reactions and 3 genes.
The model file names no subsystems; reactions are grouped by the subsystem or pathway that their identifiers have in BiGG, VMH, KEGG or MetaCyc, so a group may be only a fragment of its pathway.
Identifiers like gva:HMPREF0424_0440 are KEGG genes, often of other species, which seem to stand in for this genome's matching genes.

reaction | equation | compartment | EC | gene rule | PMID
Glutamate Racemase | L-Glutamate ⇌ D-Glutamate | cytosol | 5.1.1.3 | gva:HMPREF0424_0440 | -
UDP-N-acetylmuramoyl-L-alanine:D-glutamate ligase(ADP-forming) | UDP-N-acetylmuramoyl-L-alanine + ATP + D-Glutamate → UDP-N-acetylmuramoyl-L-alanyl-D-glutamate + ADP + Phosphate + H+ | cytosol | 6.3.2.9 | gva:HMPREF0424_1103 | -
UDP-N-acetylmuramate:L-alanine ligase (ADP-forming) | ATP + L-Alanine + UDP-MurNAc → ADP + Phosphate + H+ + UDP-N-acetylmuramoyl-L-alanine | cytosol | 6.3.2.8 | gva:HMPREF0424_1100 | -

Genes: gva:HMPREF0424_0440, gva:HMPREF0424_1103, gva:HMPREF0424_1100